Atrazine degradation in Lactobacillus equicursoris 66c
Subsystem of Lactobacillus sp. 66c (Tjmoutinho/Lactobacillus), a genome-scale metabolic model of Lactobacillus equicursoris 66c. It holds 4 reactions and 4 genes.
The model file names no subsystems; reactions are grouped by the subsystem or pathway that their identifiers have in BiGG, VMH, KEGG or MetaCyc, so a group may be only a fragment of its pathway.

- H2O + H+ + Cyromazine <-> NH3 + N-Cyclopropylammeline in the cytosol. rxn04779 (EC 3.5.4.-), encoded by 872326_._3_._peg_._1052 or 872326_._3_._peg_._843.
- H2O + H+ + N-Cyclopropylammeline <-> NH3 + N-Cyclopropylammelide in the cytosol. rxn04780 (EC 3.5.4.-), encoded by 872326_._3_._peg_._1052 or 872326_._3_._peg_._843.
- H2O + H+ + N-Cyclopropylammelide <-> Cyanuric acid + Cyclopropylamine in the cytosol. rxn04781 (EC 3.5.4.-), encoded by 872326_._3_._peg_._1052 or 872326_._3_._peg_._843.
- H2O + Biuret <-> NH3 + Allophanate in the cytosol. biuret amidohydrolase (EC 3.5.1.84), encoded by 872326_._3_._peg_._1714 or 872326_._3_._peg_._587.